One subsystem of Path2Models BMID000000141916, a genome-scale metabolic model of Neisseria meningitidis serogroup A / serotype 4A (strain Z2491): 16 reactions and 11 genes.
The model assigns no subsystems; reactions are grouped by the KEGG pathway of their KEGG reaction, so a group may be only a fragment of its pathway. Arrows are two-way because the pipeline did not curate directions.

1. S-adenosyl-L-methionine:3-polyprenylcatechol 1-O-methyltransferase, EC 2.1.1.222
   H(+) + S-adenosyl-L-homocysteine + 2-Polyprenyl-6-methoxyphenol <-> S-adenosyl-L-methionine + 2-Polyprenyl-6-hydroxyphenol  (intracellular)
   Genes: NMA0410

2. 2-polyprenylphenol,NADPH:oxygen oxidoreductase (6-hydroxylating)
   H2O + NADP(+) + 2-Polyprenyl-6-hydroxyphenol <-> H(+) + dioxygen + 2-Polyprenylphenol + NADPH  (intracellular)
   Genes: NMA0741

3. 4-hydroxy-3-polyprenylbenzoate carboxy-lyase, EC 4.1.1.-
   H(+) + 4-Hydroxy-3-polyprenylbenzoate <-> CO(2) + 2-Polyprenylphenol  (intracellular)
   Genes: NMA0507 or NMA1952

4. 3-octaprenyl-4-hydroxybenzoate carboxy-lyase, EC 4.1.1.-
   H(+) + 4-hydroxy-3-octaprenylbenzoate <-> CO(2) + 2-octaprenylphenol  (intracellular)
   Genes: NMA0507 or NMA1952

5. R04987, EC 1.14.13.-
   3-(all-trans-octaprenyl)benzene-1,2-diol + H2O + NADP(+) <-> H(+) + 2-octaprenylphenol + dioxygen + NADPH  (intracellular)
   Genes: NMA0741

6. S-adenosyl-L-methionine:3-(all-trans-octaprenyl)benzene-1,2-diol 2-O-methyltransferase, EC 2.1.1.222, 2.1.1.64
   H(+) + 2-methoxy-6-(all-trans-octaprenyl)phenol + S-adenosyl-L-homocysteine <-> S-adenosyl-L-methionine + 3-(all-trans-octaprenyl)benzene-1,2-diol  (intracellular)
   Genes: NMA0410

7. R08781, EC 2.1.1.114, 2.1.1.64
   S-adenosyl-L-homocysteine + Ubiquinone <-> S-adenosyl-L-methionine + 2-Polyprenyl-3-methyl-5-hydroxy-6-methoxy-1,4-benzoquinone  (intracellular)
   Genes: NMA0410

8. R05614, EC 2.1.1.64
   H(+) + S-adenosyl-L-homocysteine + Ubiquinone-8 <-> S-adenosyl-L-methionine + 5-hydroxy-6-methoxy-3-methyl-2-octaprenyl-1,4-benzoquinone  (intracellular)
   Genes: NMA0410

9. R06859, EC 2.1.1.163
   H(+) + Phylloquinone + S-adenosyl-L-homocysteine <-> S-adenosyl-L-methionine + demethylphylloquinone  (intracellular)
   Genes: NMA0956

10. S-adenosyl-L-methione:demethylmenaquinone methyltransferase, EC 2.1.1.163
   H(+) + S-adenosyl-L-homocysteine + Menaquinone <-> S-adenosyl-L-methionine + 2-Demethylmenaquinone  (intracellular)
   Genes: NMA0956

11. R08774, EC 2.1.1.201
   S-adenosyl-L-homocysteine + 2-Polyprenyl-3-methyl-6-methoxy-1,4-benzoquinone <-> S-adenosyl-L-methionine + 2-Polyprenyl-6-methoxy-1,4-benzoquinone  (intracellular)
   Genes: NMA0956

12. methyltransferase, EC 2.1.1.163, 2.1.1.201
   H(+) + S-adenosyl-L-homocysteine + 2-Octaprenyl-3-methyl-6-methoxy-1,4-benzoquinone <-> S-adenosyl-L-methionine + 6-methoxy-2-octaprenyl-1,4-benzoquinone  (intracellular)
   Genes: NMA0956

13. L-tyrosine:2-oxoglutarate aminotransferase, EC 2.6.1.1, 2.6.1.5, 2.6.1.57, 2.6.1.9
   2-oxoglutarate + L-tyrosine zwitterion <-> 3-(4-hydroxyphenyl)pyruvate + L-glutamate  (intracellular)
   Genes: NMA0719 or NMA1771 or NMA1937

14. chorismate pyruvate-lyase (4-hydroxybenzoate-forming), EC 4.1.3.40
   4-hydroxybenzoate + pyruvate <-> chorismate(2-)  (intracellular)
   Genes: NMA0944

15. Polyisopentenylpyrolinate:4-hydroxybenzoate nonaprenyltransferase, EC 2.5.1.-, 2.5.1.39
   H(+) + diphosphate(3-) + 4-Hydroxy-3-polyprenylbenzoate <-> 4-hydroxybenzoate + all-trans-Polyprenyl diphosphate  (intracellular)
   Genes: NMA0945

16. all-trans-octaprenyl-diphosphate:4-hydroxybenzoate 3-octaprenyltransferase, EC 2.5.1.-, 2.5.1.39
   4-hydroxybenzoate + all-trans-Octaprenyl diphosphate <-> diphosphate(3-) + 4-hydroxy-3-octaprenylbenzoate  (intracellular)
   Genes: NMA0945 or MetaCyc_GI3Q_872_MONOMER

Genes: NMA0410, NMA0741, NMA0507, NMA1952, NMA0944, NMA0945, MetaCyc_GI3Q_872_MONOMER, NMA0956, NMA0719, NMA1771, NMA1937

Subsystem: Ubiquinone and other terpenoid-quinone biosynthesis